One subsystem of Path2Models BMID000000141371, a genome-scale metabolic model of Nitrosococcus watsoni (strain C-113): 2 reactions and 5 genes.
The model assigns no subsystems; reactions are grouped by the KEGG pathway of their KEGG reaction, so a group may be only a fragment of its pathway. Arrows are two-way because the pipeline did not curate directions.

1. L-tyrosine:2-oxoglutarate aminotransferase, EC 2.6.1.1, 2.6.1.5, 2.6.1.57, 2.6.1.9
   2-oxoglutarate + L-tyrosine zwitterion <=> 3-(4-hydroxyphenyl)pyruvate + L-glutamate  (intracellular)
   Genes: Nwat_1881 or Nwat_0175 or Nwat_0311

2. Prephenate:NAD+ oxidoreductase(decarboxylating), EC 1.3.1.12, 1.3.1.43, 1.3.1.52
   prephenate + NAD(+) <=> NADH(2-) + CO(2) + 3-(4-hydroxyphenyl)pyruvate  (intracellular)
   Genes: Nwat_0176 or MetaCyc_GHXU_178_MONOMER

Genes: Nwat_1881, Nwat_0175, Nwat_0311, Nwat_0176, MetaCyc_GHXU_178_MONOMER

Subsystem: Novobiocin biosynthesis